Model Exported from COBRA Toolbox (emilpaulitz/PCM): MetaCyc:L-arginine biosynthesis I (via L-ornithine)
Organism: an organism or community that the file does not name
6 reactions and 5 genes.

- H2O, water + 2 Adenosine 5-triphosphate + Glutamine + Bicarbonate → 2 Adenosine 5-diphosphate + Orthophosphate + Glutamate + 2 H+, proton + Carbamoyl phosphate in the chloroplast. CBP synthase (EC 6.3.5.5), encoded by ATJea_1G36610 and ATJea_3G36750. KEGG R00575.
- L-Arginine + 2 H+, proton + Fumarate → N-(L-Arginino)succinate in the chloroplast. 2-(Nomega-L-arginino)succinate arginine-lyase (fumarate-forming) (reversible) (EC 4.3.2.1), encoded by ATJea_5G19300.
- N-(L-Arginino)succinate → L-Arginine + 2 H+, proton + Fumarate in the chloroplast. 2-(Nomega-L-arginino)succinate arginine-lyase (fumarate-forming) (EC 4.3.2.1), encoded by ATJea_5G19300.
- L-Ornithine + Carbamoyl phosphate → Orthophosphate + L-Citrulline in the chloroplast. Carbamoyl-phosphate:L-ornithine carbamoyltransferase (EC 2.1.3.3), encoded by ATJea_1G67630.
- Orthophosphate + L-Citrulline → L-Ornithine + Carbamoyl phosphate in the chloroplast. Carbamoyl-phosphate:L-ornithine carbamoyltransferase (reversible) (EC 2.1.3.3), encoded by ATJea_1G67630.
- Adenosine 5-triphosphate + Aspartate + L-Citrulline → Adenosine 5-monophosphate + Diphosphate, Pyrophosphate + N-(L-Arginino)succinate in the chloroplast. L-Citrulline:L-aspartate ligase (AMP-forming) (EC 6.3.4.5), encoded by ATJea_4G31660.